Amino sugar and nucleotide sugar metabolism in Alicycliphilus denitrificans K601
Subsystem of KBase model GCF_000204645.1, a genome-scale metabolic model of Alicycliphilus denitrificans K601. It holds 6 reactions and 6 genes.
The model file names no subsystems; reactions are grouped by the subsystem or pathway that their identifiers have in BiGG, VMH, KEGG or MetaCyc, so a group may be only a fragment of its pathway.

1. UDP-N-acetylmuramate:NADP+ oxidoreductase, EC 1.1.1.158, 1.3.1.98
   NADP + UDP-MurNAc <-> NADPH + H+ + UDP-N-acetylglucosamine enolpyruvate  (cytosol)
   Genes: ALIDE2_RS16990
   KEGG R03192

2. Phosphoenolpyruvate:UDP-N-acetyl-D-glucosamine 1-carboxyvinyl-transferase, EC 2.5.1.7
   UDP-N-acetylglucosamine + Phosphoenolpyruvate <-> Phosphate + UDP-N-acetylglucosamine enolpyruvate  (cytosol)
   Genes: ALIDE2_RS04120
   KEGG R00660

3. Acetyl-CoA:D-glucosamine-1-phosphate N-acetyltransferase, EC 2.3.1.157
   Acetyl-CoA + D-Glucosamine1-phosphate -> CoA + H+ + N-Acetyl-D-glucosamine1-phosphate  (cytosol)
   Genes: ALIDE2_RS03335
   KEGG R05332

4. UTP:N-acetyl-alpha-D-glucosamine-1-phosphate uridylyltransferase, EC 2.7.7.23
   UTP + N-Acetyl-D-glucosamine1-phosphate <-> PPi + UDP-N-acetylglucosamine  (cytosol)
   Genes: ALIDE2_RS03335
   KEGG R00416

5. UDP-N-acetyl-D-glucosamine 4-epimerase, EC 5.1.3.2, 5.1.3.7
   UDP-N-acetylglucosamine <-> UDP-N-acetyl-D-galactosamine  (cytosol)
   Genes: ALIDE2_RS04205 and ALIDE2_RS03530
   KEGG R00418

6. D-Glucosamine 1-phosphate 1,6-phosphomutase, EC 5.4.2.10
   D-Glucosamine1-phosphate <-> D-Glucosamine phosphate  (cytosol)
   Genes: ALIDE2_RS13325
   KEGG R02060